One subsystem of S30_minglc_871_04-11-2021 (andreas-wagner-uzh/community-assembly-2022), a genome-scale metabolic model of an organism or community that the file does not name: 775 reactions (part 3 of 3).
The model file names no subsystems; reactions are grouped by the subsystem or pathway that their identifiers have in BiGG, VMH, KEGG or MetaCyc, so a group may be only a fragment of its pathway.

531. T_ECOLI_1589_METSOX2abcpp
   H2O [cytosol] + ATP [cytosol] + metsox-R-L [periplasm] -> ADP [cytosol] + Phosphate [cytosol] + H+ [cytosol] + metsox-R-L [cytosol]

532. L-methionine R-oxide transport via ABC system (periplasm)
   H2O [cytosol] + ATP [cytosol] + metsox-R-L [periplasm] -> ADP [cytosol] + Phosphate [cytosol] + H+ [cytosol] + L-methionine-R-sulfoxide; C15998 [cytosol]

533. ijo1366_T_ECOLI_2057_UDPGtex
   udpg [extracellular space] <-> udpg [periplasm]

534. ijo1366_T_ECOLI_1832_GTHRDtex
   gthrd [extracellular space] <-> gthrd [periplasm]

535. ijo1366_T_ECOLI_1571_GTHRDabcpp
   H2O [cytosol] + ATP [cytosol] + gthrd [periplasm] -> ADP [cytosol] + Phosphate [cytosol] + GSH [cytosol] + H+ [cytosol]

536. ijo1366_T_ECOLI_1570_GTHRDabc2pp
   H2O [cytosol] + ATP [cytosol] + GSH [cytosol] -> ADP [cytosol] + Phosphate [cytosol] + gthrd [periplasm] + H+ [cytosol]

537. ijo1366_T_ECOLI_1941_MALTTRtexi
   malttr [extracellular space] -> malttr [periplasm]

538. ijo1366_T_ECOLI_1585_MALTTRabcpp
   H2O [cytosol] + ATP [cytosol] + malttr [periplasm] -> ADP [cytosol] + Phosphate [cytosol] + H+ [cytosol] + malttr [cytosol]

539. T_ECOLI_282_DM_AACALD
   aacald [cytosol] -> aacald [extracellular space]

540. ijo1366_T_ECOLI_1490_ALLtex
   all-D [extracellular space] <-> all-D [periplasm]

541. ijo1366_T_ECOLI_1491_ALLabcpp
   H2O [cytosol] + ATP [cytosol] + all-D [periplasm] -> ADP [cytosol] + Phosphate [cytosol] + H+ [cytosol] + all-D [cytosol]

542. T_ECOLI_1783_GALCTNLtex
   galctn-L [extracellular space] <-> galctn-L [periplasm]

543. T_ECOLI_1784_GALCTNLt2pp
   H+ [periplasm] + galctn-L [periplasm] -> H+ [cytosol] + galctn-L [cytosol]

544. ijo1366_T_ECOLI_1465_ACSERtpp
   O-Acetyl-L-serine [cytosol] -> acser [periplasm]

545. ijo1366_T_ECOLI_2045_TREtex
   tre [extracellular space] <-> tre [periplasm]

546. ijo1366_T_ECOLI_2003_TREptspp
   Phosphoenolpyruvate [cytosol] + tre [periplasm] -> Pyruvate [cytosol] + tre6p [cytosol]

547. ijo1366_T_ECOLI_1816_GLYBtex
   glyb [extracellular space] <-> glyb [periplasm]

548. ijo1366_T_ECOLI_1568_GLYBabcpp
   H2O [cytosol] + ATP [cytosol] + glyb [periplasm] -> ADP [cytosol] + Phosphate [cytosol] + H+ [cytosol] + glyb [cytosol]

549. ijo1366_T_ECOLI_1817_GLYBt2pp
   H+ [periplasm] + glyb [periplasm] -> H+ [cytosol] + glyb [cytosol]

550. ijo1366_ECOLI_1579_LIPACabcpp_nottransport
   H2O [cytosol] + ATP [cytosol] + Cold adapted KDO(2)-lipid (A) [cytosol] -> ADP [cytosol] + Phosphate [cytosol] + H+ [cytosol] + lipa_cold [periplasm]

551. ECOLI_1931_CLIPAtex_nottransport
   lipa_cold [periplasm] -> lipa_cold [extracellular space]

552. Cold lipid A transport via ABC system (periplasm to extracellular)
   H2O [cytosol] + ATP [cytosol] + lipa_cold [periplasm] -> ADP [cytosol] + Phosphate [cytosol] + H+ [cytosol] + lipa_cold [extracellular space]

553. ijo1366_T_ECOLI_1741_FE3HOXtonex
   H+ [periplasm] + fe3hox [extracellular space] -> H+ [cytosol] + fe3hox [periplasm]

554. ijo1366_T_ECOLI_1555_FE3HOXabcpp
   H2O [cytosol] + ATP [cytosol] + fe3hox [periplasm] -> ADP [cytosol] + Phosphate [cytosol] + H+ [cytosol] + fe3hox [cytosol]

555. ijo1366_T_ECOLI_1869_PIt2rpp
   Phosphate [periplasm] + H+ [periplasm] <-> Phosphate [cytosol] + H+ [cytosol]

556. ijo1366_T_ECOLI_2006_PItex
   pi [extracellular space] <-> Phosphate [periplasm]

557. ijo1366_T_ECOLI_1939_MALTHXtexi
   malthx [extracellular space] -> malthx [periplasm]

558. ijo1366_T_ECOLI_1583_MALTHXabcpp
   H2O [cytosol] + ATP [cytosol] + malthx [periplasm] -> ADP [cytosol] + Phosphate [cytosol] + H+ [cytosol] + Maltohexaose [cytosol]

559. ijo1366_T_ECOLI_1688_CYTDtex
   cytd [extracellular space] <-> cytd [periplasm]

560. ijo1366_T_ECOLI_1690_CYTDt2rpp
   H+ [periplasm] + cytd [periplasm] <-> H+ [cytosol] + cytd [cytosol]

561. ijo1366_T_ECOLI_1689_CYTDt2pp
   H+ [periplasm] + cytd [periplasm] -> H+ [cytosol] + cytd [cytosol]

562. ijo1366_T_ECOLI_1495_ANHGMtex
   anhgm [extracellular space] <-> anhgm [periplasm]

563. ijo1366_ECOLI_1496_AGMt2pp_nottransport
   H+ [periplasm] + anhgm [periplasm] -> H+ [cytosol] + N-Acetyl-D-glucosamine(anhydrous)N-Acetylmuramic acid [cytosol]

564. ijo1366_T_ECOLI_2037_TCYNTtex
   tcynt [extracellular space] <-> tcynt [periplasm]

565. ijo1366_T_ECOLI_2047_TSULtex
   tsul [extracellular space] <-> tsul [periplasm]

566. ijo1366_T_ECOLI_1637_TSULabcpp
   H2O [cytosol] + ATP [cytosol] + tsul [periplasm] -> ADP [cytosol] + Phosphate [cytosol] + H+ [cytosol] + tsul [cytosol]

567. ijo1366_T_ECOLI_1814_GLYALDtex
   glyald [extracellular space] <-> glyald [periplasm]

568. ijo1366_T_ECOLI_1815_GLYALDtpp
   glyald [periplasm] <-> glyald [cytosol]

569. ijo1366_T_ECOLI_2052_TYRtex
   tyr-L [extracellular space] <-> tyr-L [periplasm]

570. ijo1366_T_ECOLI_1886_TYRt2rpp
   H+ [periplasm] + tyr-L [periplasm] <-> H+ [cytosol] + L-Tyrosine [cytosol]

571. ijo1366_T_ECOLI_1834_GUAtex
   gua [extracellular space] <-> gua [periplasm]

572. ijo1366_T_ECOLI_1836_GUAtpp
   gua [periplasm] <-> gua [cytosol]

573. ijo1366_T_ECOLI_1835_GUAt2pp
   H+ [periplasm] + gua [periplasm] -> H+ [cytosol] + gua [cytosol]

574. ijo1366_T_ECOLI_1404_2AGPE120tipp
   2agpe120 [periplasm] -> 2-Acyl-sn-glycero-3-phosphoethanolamine (n-C12:0) [cytosol]

575. ijo1366_T_ECOLI_1919_INStex
   ins [extracellular space] <-> ins [periplasm]

576. ijo1366_T_ECOLI_1847_INSt2rpp
   H+ [periplasm] + ins [periplasm] <-> H+ [cytosol] + ins [cytosol]

577. ijo1366_T_ECOLI_1846_INSt2pp
   H+ [periplasm] + ins [periplasm] -> H+ [cytosol] + ins [cytosol]

578. ijo1366_T_ECOLI_1482_DALAtex
   ala-D [extracellular space] <-> ala-D [periplasm]

579. ijo1366_T_ECOLI_1483_DALAt2pp
   H+ [periplasm] + ala-D [periplasm] -> H+ [cytosol] + D-Alanine [cytosol]

580. ijo1366_T_ECOLI_1882_THYMt3pp
   H+ [periplasm] + thym [cytosol] -> H+ [cytosol] + thym [periplasm]

581. ijo1366_T_ECOLI_1492_ALLTNtex
   alltn [extracellular space] <-> alltn [periplasm]

582. ijo1366_T_ECOLI_1493_ALLTNt2rpp
   H+ [periplasm] + alltn [periplasm] <-> H+ [cytosol] + alltn [cytosol]

583. ijo1366_T_ECOLI_1616_PG180abcpp
   H2O [cytosol] + ATP [cytosol] + Phosphatidylglycerol (dioctadecanoyl, n-C18:0) [cytosol] -> ADP [cytosol] + Phosphate [cytosol] + H+ [cytosol] + pg180 [periplasm]

584. ijo1366_T_ECOLI_1771_G3PItex
   g3pi [extracellular space] <-> g3pi [periplasm]

585. ijo1366_T_ECOLI_1562_G3PIabcpp
   H2O [cytosol] + ATP [cytosol] + g3pi [periplasm] -> ADP [cytosol] + Phosphate [cytosol] + H+ [cytosol] + g3pi [cytosol]

586. ijo1366_T_ECOLI_2038_THMtex
   thm [extracellular space] <-> thm [periplasm]

587. ijo1366_T_ECOLI_1635_THMabcpp
   H2O [cytosol] + ATP [cytosol] + thm [periplasm] -> ADP [cytosol] + Phosphate [cytosol] + H+ [cytosol] + thm [cytosol]

588. ijo1366_T_ECOLI_1462_ACNAMtex
   acnam [extracellular space] <-> acnam [periplasm]

589. ijo1366_T_ECOLI_1463_ACNAMt2pp
   H+ [periplasm] + acnam [periplasm] -> H+ [cytosol] + acnam [cytosol]

590. ijo1366_T_ECOLI_1980_NMNtex
   nmn [extracellular space] <-> nmn [periplasm]

591. ijo1366_T_ECOLI_1899_NMNt7pp
   H2O [cytosol] + nmn [periplasm] -> H+ [cytosol] + ribose-5-phosphate [cytosol] + Nicotinamide [cytosol]

592. ijo1366_T_ECOLI_1981_NMNPtpp
   nmn [periplasm] -> Nicotinamide ribonucleotide [cytosol]

593. ijo1366_T_ECOLI_1611_PG120abcpp
   H2O [cytosol] + ATP [cytosol] + Phosphatidylglycerol (didodecanoyl, n-C12:0) [cytosol] -> ADP [cytosol] + Phosphate [cytosol] + H+ [cytosol] + pg120 [periplasm]

594. ijo1366_T_ECOLI_2059_UDPGLCURtex
   udpglcur [extracellular space] <-> udpglcur [periplasm]

595. T_ECOLI_270_DM_5DRIB
   5'-deoxyribose [cytosol] -> 5'-deoxyribose [extracellular space]

596. ijo1366_T_ECOLI_2072_XYLtex
   xyl-D [extracellular space] <-> xyl-D [periplasm]

597. ijo1366_T_ECOLI_1640_XYLabcpp
   H2O [cytosol] + ATP [cytosol] + xyl-D [periplasm] -> ADP [cytosol] + Phosphate [cytosol] + H+ [cytosol] + xyl-D [cytosol]

598. ijo1366_T_ECOLI_1894_XYLt2pp
   H+ [periplasm] + xyl-D [periplasm] -> H+ [cytosol] + xyl-D [cytosol]

599. ijo1366_T_ECOLI_1411_2AGPG120tipp
   2agpg120 [periplasm] -> 2-Acyl-sn-glycero-3-phosphoglycerol (n-C12:0) [cytosol]

600. ijo1366_T_ECOLI_2004_PHEtex
   phe-L [extracellular space] <-> phe-L [periplasm]

601. ijo1366_T_ECOLI_1868_PHEt2rpp
   phe-L [periplasm] + H+ [periplasm] <-> L-Phenylalanine [cytosol] + H+ [cytosol]

602. ijo1366_ECOLI_2055_UDCPPtppi_nottransport
   udcpp [periplasm] -> Undecaprenylphosphate [cytosol]

603. ijo1366_T_ECOLI_1825_GLYCLTtex
   glyclt [extracellular space] <-> glyclt [periplasm]

604. ijo1366_T_ECOLI_1943_MANtex
   man [extracellular space] <-> man [periplasm]

605. ijo1366_T_ECOLI_1944_MANptspp
   Phosphoenolpyruvate [cytosol] + man [periplasm] -> Pyruvate [cytosol] + man6p [cytosol]

606. ijo1366_T_ECOLI_1698_DDCAtexi
   ddca [extracellular space] -> ddca [periplasm]

607. ijo1366_ECOLI_1530_FACOAL120t2pp_nottransport
   ATP [cytosol] + CoA [cytosol] + H+ [periplasm] + ddca [periplasm] -> PPi [cytosol] + AMP [cytosol] + H+ [cytosol] + ddcacoa [cytosol]

608. ijo1366_T_ECOLI_1467_ADEtex
   ade [extracellular space] <-> ade [periplasm]

609. ijo1366_T_ECOLI_1468_ADEt2rpp
   H+ [periplasm] + ade [periplasm] <-> H+ [cytosol] + Adenine [cytosol]

610. ijo1366_T_ECOLI_1733_FE2tex
   fe2 [extracellular space] <-> Fe2+ [periplasm]

611. ijo1366_T_ECOLI_1551_FE2abcpp
   H2O [cytosol] + ATP [cytosol] + Fe2+ [periplasm] -> ADP [cytosol] + Phosphate [cytosol] + Fe2+ [cytosol] + H+ [cytosol]

612. ijo1366_T_ECOLI_1732_FE2t3pp
   Fe2+ [cytosol] + H+ [periplasm] -> Fe2+ [periplasm] + H+ [cytosol]

613. ijo1366_T_ECOLI_1735_FE2t2pp
   Fe2+ [periplasm] + H+ [periplasm] -> Fe2+ [cytosol] + H+ [cytosol]

614. ijo1366_T_ECOLI_1734_FE2tpp
   Fe2+ [periplasm] -> Fe2+ [cytosol]

615. ijo1366_T_ECOLI_1829_GSNtex
   gsn [extracellular space] <-> gsn [periplasm]

616. ijo1366_T_ECOLI_1830_GSNt2pp
   H+ [periplasm] + gsn [periplasm] -> H+ [cytosol] + gsn [cytosol]

617. ijo1366_T_ECOLI_2068_XANtex
   xan [extracellular space] <-> xan [periplasm]

618. ijo1366_T_ECOLI_1892_XANt2pp
   H+ [periplasm] + xan [periplasm] -> H+ [cytosol] + xan [cytosol]

619. ijo1366_T_ECOLI_2069_XANtpp
   xan [periplasm] <-> xan [cytosol]

620. ijo1366_T_ECOLI_2054_UACGAMtex
   uacgam [extracellular space] <-> uacgam [periplasm]

621. ijo1366_T_ECOLI_1699_DGMPtex
   dgmp [extracellular space] <-> dGMP [periplasm]

622. ijo1366_T_ECOLI_1767_G1Ptex
   g1p [extracellular space] <-> g1p [periplasm]

623. ijo1366_T_ECOLI_1623_PGP180abcpp
   H2O [cytosol] + ATP [cytosol] + Phosphatidylglycerophosphate (dioctadecanoyl, n-C18:0) [cytosol] -> ADP [cytosol] + Phosphate [cytosol] + H+ [cytosol] + pgp180 [periplasm]

624. ijo1366_T_ECOLI_1643_BUTtex
   but [extracellular space] <-> but [periplasm]

625. ijo1366_T_ECOLI_1644_BUTt2rpp
   H+ [periplasm] + but [periplasm] <-> H+ [cytosol] + but [cytosol]

626. ijo1366_T_ECOLI_1600_PA160abcpp
   H2O [cytosol] + ATP [cytosol] + 1,2-dihexadecanoyl-sn-glycerol 3-phosphate [cytosol] -> ADP [cytosol] + Phosphate [cytosol] + H+ [cytosol] + pa160 [periplasm]

627. ijo1366_T_ECOLI_1945_MAN6Ptex
   man6p [extracellular space] <-> man6p [periplasm]

628. ijo1366_T_ECOLI_1946_MAN6Pt6_2pp
   2 Phosphate [cytosol] + man6p [periplasm] -> 2 Phosphate [periplasm] + man6p [cytosol]

629. ijo1366_T_ECOLI_2013_PROtex
   pro-L [extracellular space] <-> pro-L [periplasm]

630. ijo1366_T_ECOLI_1627_PROabcpp
   H2O [cytosol] + ATP [cytosol] + pro-L [periplasm] -> ADP [cytosol] + Phosphate [cytosol] + H+ [cytosol] + L-Proline [cytosol]

631. ijo1366_T_ECOLI_2008_PPAtex
   ppa [extracellular space] <-> ppa [periplasm]

632. ijo1366_T_ECOLI_2036_TAURtex
   taur [extracellular space] <-> taur [periplasm]

633. ijo1366_T_ECOLI_1634_TAURabcpp
   H2O [cytosol] + ATP [cytosol] + taur [periplasm] -> ADP [cytosol] + Phosphate [cytosol] + H+ [cytosol] + taur [cytosol]

634. ijo1366_T_ECOLI_1930_LEUtex
   leu-L [extracellular space] <-> leu-L [periplasm]

635. ijo1366_T_ECOLI_1578_LEUabcpp
   H2O [cytosol] + ATP [cytosol] + leu-L [periplasm] -> ADP [cytosol] + Phosphate [cytosol] + H+ [cytosol] + L-Leucine [cytosol]

636. ijo1366_T_ECOLI_1854_LEUt2rpp
   H+ [periplasm] + leu-L [periplasm] <-> H+ [cytosol] + L-Leucine [cytosol]

637. ijo1366_T_ECOLI_1982_NOtex
   no [extracellular space] <-> no [periplasm]

638. ijo1366_T_ECOLI_1983_NOtpp
   no [periplasm] <-> no [cytosol]

639. ijo1366_T_ECOLI_1409_2AGPE180tipp
   2agpe180 [periplasm] -> 2-Acyl-sn-glycero-3-phosphoethanolamine (n-C18:0) [cytosol]

640. ijo1366_T_ECOLI_1669_CPGNtonex
   H+ [periplasm] + cpgn [extracellular space] -> H+ [cytosol] + cpgn [periplasm]

641. ijo1366_T_ECOLI_1541_CPGNabcpp
   H2O [cytosol] + ATP [cytosol] + cpgn [periplasm] -> ADP [cytosol] + Phosphate [cytosol] + H+ [cytosol] + cpgn [cytosol]

642. ijo1366_T_ECOLI_1715_DTMPtex
   dtmp [extracellular space] <-> dtmp [periplasm]

643. ECOLI_1720_ENLIPAtex_nottransport
   enlipa [periplasm] -> enlipa [extracellular space]

644. ijo1366_T_ECOLI_1484_ALAtex
   ala-L [extracellular space] <-> L-Alanine [periplasm]

645. ijo1366_T_ECOLI_1486_ALAt2pp
   L-Alanine [periplasm] + H+ [periplasm] -> L-Alanine [cytosol] + H+ [cytosol]

646. ijo1366_T_ECOLI_1485_ALAabcpp
   H2O [cytosol] + ATP [cytosol] + L-Alanine [periplasm] -> ADP [cytosol] + Phosphate [cytosol] + L-Alanine [cytosol] + H+ [cytosol]

647. ijo1366_T_ECOLI_1958_MNtex
   mn2 [extracellular space] <-> mn2 [periplasm]

648. ijo1366_T_ECOLI_1959_MN2tpp
   mn2 [periplasm] -> Manganese [cytosol]

649. ijo1366_T_ECOLI_1861_MN2t3pp
   Manganese [cytosol] + H+ [periplasm] -> mn2 [periplasm] + H+ [cytosol]

650. ijo1366_T_ECOLI_1862_MNt2pp
   mn2 [periplasm] + H+ [periplasm] -> Manganese [cytosol] + H+ [cytosol]

651. ijo1366_T_ECOLI_1748_FEOXAMtonex
   H+ [periplasm] + feoxam [extracellular space] -> H+ [cytosol] + feoxam [periplasm]

652. ijo1366_T_ECOLI_1558_FEOXAMabcpp
   H2O [cytosol] + ATP [cytosol] + feoxam [periplasm] -> ADP [cytosol] + Phosphate [cytosol] + H+ [cytosol] + Generic ferrioxamine-Fe-III [cytosol]

653. ijo1366_T_ECOLI_1808_GLUtex
   glu-L [extracellular space] <-> glu-L [periplasm]

654. ijo1366_T_ECOLI_1567_GLUabcpp
   H2O [cytosol] + ATP [cytosol] + glu-L [periplasm] -> ADP [cytosol] + Phosphate [cytosol] + L-Glutamate [cytosol] + H+ [cytosol]

655. ijo1366_T_ECOLI_1408_2AGPE161tipp
   2agpe161 [periplasm] -> 2-Acyl-sn-glycero-3-phosphoethanolamine (n-C16:1) [cytosol]

656. ijo1366_T_ECOLI_1848_Kt3pp
   H+ [periplasm] + K+ [cytosol] -> H+ [cytosol] + k [periplasm]

657. ijo1366_T_ECOLI_1614_PG160abcpp
   H2O [cytosol] + ATP [cytosol] + Phosphatidylglycerol (dihexadecanoyl, n-C16:0) [cytosol] -> ADP [cytosol] + Phosphate [cytosol] + H+ [cytosol] + pg160 [periplasm]

658. ijo1366_T_ECOLI_1999_PACALDtex
   pacald [extracellular space] <-> pacald [periplasm]

659. ijo1366_T_ECOLI_1867_PACALDt2rpp
   H+ [periplasm] + pacald [periplasm] <-> H+ [cytosol] + pacald [cytosol]

660. ijo1366_T_ECOLI_1478_AKGtex
   akg [extracellular space] <-> akg [periplasm]

661. ijo1366_T_ECOLI_1479_AKGt2rpp
   akg [periplasm] + H+ [periplasm] <-> 2-Oxoglutarate [cytosol] + H+ [cytosol]

662. ijo1366_T_ECOLI_1605_PE140abcpp
   H2O [cytosol] + ATP [cytosol] + Phosphatidylethanolamine (ditetradecanoyl, n-C14:0) [cytosol] -> ADP [cytosol] + Phosphate [cytosol] + H+ [cytosol] + pe140 [periplasm]

663. ijo1366_T_ECOLI_1446_ACtex
   ac [extracellular space] <-> ac [periplasm]

664. ijo1366_T_ECOLI_2021_RMNtex
   rmn [extracellular space] <-> rmn [periplasm]

665. ijo1366_T_ECOLI_1875_RMNtpp
   H+ [periplasm] + rmn [periplasm] -> H+ [cytosol] + rmn [cytosol]

666. ijo1366_T_ECOLI_1736_FE3tex
   fe3 [extracellular space] <-> fe3 [periplasm]

667. ijo1366_T_ECOLI_1552_FE3abcpp
   H2O [cytosol] + ATP [cytosol] + fe3 [periplasm] -> ADP [cytosol] + Phosphate [cytosol] + H+ [cytosol] + fe3 [cytosol]

668. ijo1366_T_ECOLI_1488_ALAALAtex
   alaala [extracellular space] <-> alaala [periplasm]

669. ijo1366_T_ECOLI_1489_ALAALAabcpp
   H2O [cytosol] + ATP [cytosol] + alaala [periplasm] -> ADP [cytosol] + Phosphate [cytosol] + H+ [cytosol] + alaala [cytosol]

670. ijo1366_T_ECOLI_1960_MNLtex
   mnl [extracellular space] <-> mnl [periplasm]

671. ijo1366_T_ECOLI_1961_MNLptspp
   Phosphoenolpyruvate [cytosol] + mnl [periplasm] -> Pyruvate [cytosol] + mnl1p [cytosol]

672. ijo1366_T_ECOLI_1661_CO2tex
   co2 [extracellular space] <-> co2 [periplasm]

673. ijo1366_T_ECOLI_1399_23CUMPtex
   23cump [extracellular space] <-> 23cump [periplasm]

674. ijo1366_ECOLI_1498_AGM4Pt2pp_nottransport
   H+ [periplasm] + anhgm4p [periplasm] -> H+ [cytosol] + N-Acetyl-D-glucosamine(anhydrous)N-Acetylmuramyl-tetrapeptide [cytosol]

675. ijo1366_T_ECOLI_1694_DCAtex
   dca [extracellular space] <-> dca [periplasm]

676. ijo1366_ECOLI_1529_FACOAL100t2pp_nottransport
   ATP [cytosol] + CoA [cytosol] + H+ [periplasm] + dca [periplasm] -> PPi [cytosol] + AMP [cytosol] + H+ [cytosol] + Decanoyl-CoA [cytosol]

677. ijo1366_T_ECOLI_1454_ACGAL1Ptex
   acgal1p [extracellular space] <-> acgal1p [periplasm]

678. ijo1366_T_ECOLI_1768_G3PCtex
   g3pc [extracellular space] <-> g3pc [periplasm]

679. ijo1366_T_ECOLI_1559_G3PCabcpp
   H2O [cytosol] + ATP [cytosol] + g3pc [periplasm] -> ADP [cytosol] + Phosphate [cytosol] + H+ [cytosol] + g3pc [cytosol]

680. ijo1366_T_ECOLI_1500_ARBtex
   arab-L [extracellular space] <-> arab-L [periplasm]

681. ijo1366_T_ECOLI_1502_ARBt2rpp
   H+ [periplasm] + arab-L [periplasm] <-> H+ [cytosol] + arab-L [cytosol]

682. ijo1366_T_ECOLI_1499_ARBt3ipp
   H+ [periplasm] + arab-L [cytosol] -> H+ [cytosol] + arab-L [periplasm]

683. ijo1366_T_ECOLI_1501_ARBabcpp
   H2O [cytosol] + ATP [cytosol] + arab-L [periplasm] -> ADP [cytosol] + Phosphate [cytosol] + H+ [cytosol] + arab-L [cytosol]

684. T_ECOLI_1503_ARBTNtonex
   H+ [periplasm] + arbtn [extracellular space] -> H+ [cytosol] + arbtn [periplasm]

685. T_ECOLI_1504_ARBTNabcpp
   H2O [cytosol] + ATP [cytosol] + arbtn [periplasm] -> ADP [cytosol] + Phosphate [cytosol] + H+ [cytosol] + arbtn [cytosol]

686. ijo1366_T_ECOLI_1449_ACACtex
   acac [extracellular space] <-> acac [periplasm]

687. ijo1366_T_ECOLI_1450_ACACt2pp
   H+ [periplasm] + acac [periplasm] <-> H+ [cytosol] + acac [cytosol]

688. ijo1366_T_ECOLI_1601_PA161abcpp
   H2O [cytosol] + ATP [cytosol] + 1,2-dihexadec-9-enoyl-sn-glycerol 3-phosphate [cytosol] -> ADP [cytosol] + Phosphate [cytosol] + H+ [cytosol] + pa161 [periplasm]

689. ijo1366_T_ECOLI_1518_ASPtex
   asp-L [extracellular space] <-> asp-L [periplasm]

690. ijo1366_T_ECOLI_1520_ASPt2_3pp
   asp-L [periplasm] + 3 H+ [periplasm] -> L-Aspartate [cytosol] + 3 H+ [cytosol]

691. ijo1366_ASPt2pp_copy2
   asp-L [periplasm] + H+ [periplasm] <-> L-Aspartate [cytosol] + H+ [cytosol]

692. ijo1366_T_ECOLI_1522_ASPt2pp
   asp-L [periplasm] + H+ [periplasm] -> L-Aspartate [cytosol] + H+ [cytosol]

693. ijo1366_T_ECOLI_1519_ASPt2_2pp
   asp-L [periplasm] + 2 H+ [periplasm] -> L-Aspartate [cytosol] + 2 H+ [cytosol]

694. ijo1366_T_ECOLI_1521_ASPabcpp
   H2O [cytosol] + ATP [cytosol] + asp-L [periplasm] -> ADP [cytosol] + Phosphate [cytosol] + L-Aspartate [cytosol] + H+ [cytosol]

695. T_ECOLI_1953_METSOX1tex
   metsox-S-L [extracellular space] <-> metsox-S-L [periplasm]

696. T_ECOLI_1590_METSOX1abcpp
   H2O [cytosol] + ATP [cytosol] + metsox-S-L [periplasm] -> ADP [cytosol] + Phosphate [cytosol] + H+ [cytosol] + metsox-S-L [cytosol]

697. ijo1366_T_ECOLI_1620_PGP141abcpp
   H2O [cytosol] + ATP [cytosol] + Phosphatidylglycerophosphate (ditetradec-7-enoyl, n-C14:1) [cytosol] -> ADP [cytosol] + Phosphate [cytosol] + H+ [cytosol] + pgp141 [periplasm]

698. ijo1366_T_ECOLI_1923_D_LACtex
   D-Lactate [extracellular space] <-> lac-D [periplasm]

699. ijo1366_T_ECOLI_1850_D_LACt2pp
   H+ [periplasm] + lac-D [periplasm] <-> H+ [cytosol] + lac-D [cytosol]

700. ijo1366_T_ECOLI_1431_34dhpactex
   34dhpac [extracellular space] <-> 34dhpac [periplasm]

701. ijo1366_T_ECOLI_1679_CUtex
   cu [extracellular space] <-> cu [periplasm]

702. ijo1366_T_ECOLI_1386_12DGR180tipp
   12dgr180 [periplasm] -> 1,2-Diacyl-sn-glycerol (dioctadecanoyl, n-C18:0) [cytosol]

703. ijo1366_T_ECOLI_1405_2AGPE140tipp
   2agpe140 [periplasm] -> 2-Acyl-sn-glycero-3-phosphoethanolamine (n-C14:0) [cytosol]

704. ijo1366_T_ECOLI_1645_BUTSO3tex
   butso3 [extracellular space] <-> butso3 [periplasm]

705. ijo1366_T_ECOLI_1523_BUTSO3abcpp
   H2O [cytosol] + ATP [cytosol] + butso3 [periplasm] -> ADP [cytosol] + Phosphate [cytosol] + H+ [cytosol] + Butanesulfonate [cytosol]

706. ijo1366_T_ECOLI_1716_DUMPtex
   dump [extracellular space] <-> dump [periplasm]

707. ijo1366_T_ECOLI_1993_OCDCAtexi
   ocdca [extracellular space] -> ocdca [periplasm]

708. ijo1366_ECOLI_1534_FACOAL180t2pp_nottransport
   ATP [cytosol] + CoA [cytosol] + H+ [periplasm] + ocdca [periplasm] -> PPi [cytosol] + AMP [cytosol] + H+ [cytosol] + stcoa [cytosol]

709. ijo1366_T_ECOLI_2042_THMDtex
   thymd [extracellular space] <-> thymd [periplasm]

710. ijo1366_T_ECOLI_1883_THMDt2pp
   H+ [periplasm] + thymd [periplasm] -> H+ [cytosol] + thymd [cytosol]

711. ijo1366_T_ECOLI_1884_THMDt2rpp
   H+ [periplasm] + thymd [periplasm] <-> H+ [cytosol] + thymd [cytosol]

712. 3-hydroxypropionate transport via diffusion (extracellular to periplasm)
   3-Hydroxypropanoate; C01013 [extracellular space] <-> 3-Hydroxypropanoate; C01013 [periplasm]

713. 3-hydroxypropionate transport via proton symport (periplasm)
   H+ [cytosol] + 3hpp [cytosol] -> 3-Hydroxypropanoate; C01013 [periplasm] + H+ [periplasm]

714. 5-Methylthio-D-ribose transport via proton diffusion (extracellular to periplasm)
   5-Methylthio-D-ribose; C03089 [extracellular space] <-> 5-Methylthio-D-ribose; C03089 [periplasm]

715. 5-Methylthio-D-ribose transport via proton symport (periplasm)
   H+ [cytosol] + 5mtr [cytosol] -> 5-Methylthio-D-ribose; C03089 [periplasm] + H+ [periplasm]

716. Arabinose modified core oligosaccharide lipid A transport via ABC system (periplasm to extracellular)
   H2O [cytosol] + ATP [cytosol] + acolipa [periplasm] -> ADP [cytosol] + Phosphate [cytosol] + H+ [cytosol] + acolipa [extracellular space]

717. Aerobactin transport via ton system (extracellular)
   H+ [periplasm] + Aerobactin [extracellular space] -> H+ [cytosol] + Aerobactin [periplasm]

718. Aerobactin transport via ABC system (periplasm)
   H2O [cytosol] + ATP [cytosol] + Aerobactin [periplasm] -> ADP [cytosol] + Phosphate [cytosol] + H+ [cytosol] + Aerobactin [cytosol]

719. Arbutin transport via diffusion (extracellular to periplasm)
   Arbutin; C06186 [extracellular space] -> Arbutin; C06186 [periplasm]

720. Arbutin transport via PEP:Pyr PTS (periplasm)
   Phosphoenolpyruvate [cytosol] + Arbutin; C06186 [periplasm] -> Pyruvate [cytosol] + arbt6p [cytosol]

721. Biotin transport via diffusion (extracellular to periplasm)
   Biotin; C00120 [extracellular space] <-> Biotin; C00120 [periplasm]

722. Biotin transport via proton symport (periplasm)
   H+ [periplasm] + Biotin; C00120 [periplasm] -> H+ [cytosol] + btn [cytosol]

723. Chitobiose transport via diffusion (extracellular to periplasm)
   N,N'-diacetylchitobiose; C01674 [extracellular space] <-> N,N'-diacetylchitobiose; C01674 [periplasm]

724. Chitobiose transport via PEP:Pyr PTS (periplasm)
   Phosphoenolpyruvate [cytosol] + N,N'-diacetylchitobiose; C01674 [periplasm] -> Pyruvate [cytosol] + Diacetylchitobiose-6-phosphate [cytosol]

725. Chloride (Cl-1) transport via diffusion (extracellular to periplasm)
   Chloride; C00698 [extracellular space] <-> Chloride; C00698 [periplasm]

726. Chloride transport out via proton antiport (2:1) (periplasm)
   H+ [cytosol] + 2 Chloride; C00698 [periplasm] -> H+ [periplasm] + 2 cl [cytosol]

727. Core oligosaccharide lipid A diphosphate transport via ABC system (periplasm to extracellular)
   H2O [cytosol] + ATP [cytosol] + Core oligosaccharide lipid A diphosphate [periplasm] -> ADP [cytosol] + Phosphate [cytosol] + H+ [cytosol] + Core oligosaccharide lipid A diphosphate [extracellular space]

728. Enterobacterial common antigen (x4) core oligosaccharide lipid A transport via ABC system (periplasm to extracellular)
   H2O [cytosol] + ATP [cytosol] + eca4colipa [periplasm] -> ADP [cytosol] + Phosphate [cytosol] + H+ [cytosol] + eca4colipa [extracellular space]

729. Phosphoethanolamine lipid A transport via ABC system (periplasm to extracellular)
   H2O [cytosol] + ATP [cytosol] + enlipa [periplasm] -> ADP [cytosol] + Phosphate [cytosol] + H+ [cytosol] + enlipa [extracellular space]

730. Fe(III)hydroxamate unloaded secretion
   H+ [periplasm] + fe3hox-un [cytosol] -> H+ [cytosol] + fe3hox-un [periplasm]

731. Ferrichrome (minus Fe) secretion (to periplasm)
   H+ [periplasm] + fecrm-un [cytosol] -> H+ [cytosol] + fecrm-un [periplasm]

732. Ferroxamine (minus Fe3) secretion (to periplasm)
   H+ [periplasm] + feoxam-un [cytosol] -> H+ [cytosol] + feoxam-un [periplasm]

733. L-galactonate transport via diffusion (extracellular to periplasm)
   L-Galactonate; C15930 [extracellular space] <-> L-Galactonate; C15930 [periplasm]

734. L-galactonate transport via proton symport (periplasm)
   H+ [periplasm] + L-Galactonate; C15930 [periplasm] -> H+ [cytosol] + galctn-L [cytosol]

735. L-alanyl-D-glutamate transport via diffusion (extracellular to periplasm)
   L-alanine-D-glutamate [extracellular space] <-> L-alanine-D-glutamate [periplasm]

736. L-alanyl-D-glutamate transport in via proton symport (periplasm)
   H+ [periplasm] + L-alanine-D-glutamate [periplasm] -> H+ [cytosol] + L-alanine-D-glutamate [cytosol]

737. L-alanyl-L-glutamate transport via diffusion (extracellular to periplasm)
   L-alanine-L-glutamate [extracellular space] <-> L-alanine-L-glutamate [periplasm]

738. L-alanyl-L-glutamate transport in via proton symport (periplasm)
   H+ [periplasm] + L-alanine-L-glutamate [periplasm] -> H+ [cytosol] + L-alanine-L-glutamate [cytosol]

739. Lipoate transport via diffusion (extracellular to periplasm)
   Lipoate; C00725 [extracellular space] <-> Lipoate; C00725 [periplasm]

740. Lipoate transport via proton symport (periplasm)
   H+ [periplasm] + Lipoate; C00725 [periplasm] -> H+ [cytosol] + lipoate [cytosol]

741. Methanol transport via diffusion (extracellular to periplasm)
   Methanol; C00132 [extracellular space] <-> Methanol; C00132 [periplasm]

742. Methanol reversible transport via diffusion (periplasm)
   Methanol; C00132 [periplasm] <-> meoh [cytosol]

743. L-methionine S-oxide diffusion (extracellular)
   metsox_S__L_e; L-Methionine Sulfoxide [extracellular space] <-> metsox_S__L_p; L-Methionine Sulfoxide [periplasm]

744. L-methionine S-oxide transport via ABC system (periplasm)
   H2O [cytosol] + ATP [cytosol] + metsox_S__L_p; L-Methionine Sulfoxide [periplasm] -> ADP [cytosol] + Phosphate [cytosol] + H+ [cytosol] + metsox-S-L [cytosol]

745. Murein polymerizing transglycosylase
   2 uaagmda [cytosol] -> 2 H+ [cytosol] + 2 udcpdp [cytosol] + murein5p5p [periplasm]

746. Pyridoxamine transport via diffusion (extracellular)
   Pyridoxamine; C00534 [extracellular space] <-> Pyridoxamine; C00534 [periplasm]

747. Pyridoxamine import
   Pyridoxamine; C00534 [periplasm] -> pydam [cytosol]

748. Pyridoxine transport via diffusion (extracellular)
   Pyridoxine; C00314 [extracellular space] <-> Pyridoxine; C00314 [periplasm]

749. Pyridoxine import
   Pyridoxine; C00314 [periplasm] -> pydxn [cytosol]

750. Pyridoxal transport via diffusion (extracellular)
   Pyridoxal; C00250 [extracellular space] <-> Pyridoxal; C00250 [periplasm]

751. Pyridoxal import
   Pyridoxal; C00250 [periplasm] -> pydx [cytosol]

752. Quinate transport via diffusion (extracellular to periplasm)
   Quinate; C00296 [extracellular space] <-> Quinate; C00296 [periplasm]

753. Quinate transport (periplasm)
   Quinate; C00296 [periplasm] <-> quin [cytosol]

754. D-tartrate transport via diffusion (extracellular to periplasm)
   D-tartrate; C02107 [extracellular space] <-> D-tartrate; C02107 [periplasm]

755. D-tartrate transport via proton symport (3 H) (periplasm)
   3 H+ [periplasm] + D-tartrate; C02107 [periplasm] -> 3 H+ [cytosol] + tartr-D [cytosol]

756. ijo1366_T_ECOLI_1526_CD2abcpp
   H2O [cytosol] + ATP [cytosol] + cd2 [cytosol] -> ADP [cytosol] + Phosphate [cytosol] + H+ [cytosol] + cd2 [periplasm]

757. ijo1366_T_ECOLI_1653_CD2tpp
   cd2 [periplasm] -> cd2 [cytosol]

758. ijo1366_T_ECOLI_1651_CD2t3pp
   H+ [periplasm] + cd2 [cytosol] -> H+ [cytosol] + cd2 [periplasm]

759. ijo1366_T_ECOLI_1672_CRNt8pp
   crn [periplasm] + crn-D [cytosol] -> crn [cytosol] + crn-D [periplasm]

760. ijo1366_T_ECOLI_1542_CRNDabcpp
   H2O [cytosol] + ATP [cytosol] + crn-D [periplasm] -> ADP [cytosol] + Phosphate [cytosol] + H+ [cytosol] + crn-D [cytosol]

761. ijo1366_T_ECOLI_1670_CRNDt2rpp
   H+ [periplasm] + crn-D [periplasm] <-> H+ [cytosol] + crn-D [cytosol]

762. Chloramphenicol transport via diffusion (extracellular to periplasm)
   Chloramphenicol; C00918 [extracellular space] <-> Chloramphenicol; C00918 [periplasm]

763. Chloramphenicol transport via TolC system
   H+ [periplasm] + Chloramphenicol; C00918 [periplasm] -> H+ [cytosol] + Chloramphenicol; C00918 [extracellular space]

764. Doxorubicin transport via diffusion (extracellular to periplasm)
   Doxorubicin; C01661 [extracellular space] <-> Doxorubicin; C01661 [periplasm]

765. Doxorubicin transport via TolC system
   H+ [periplasm] + Doxorubicin; C01661 [periplasm] -> H+ [cytosol] + Doxorubicin; C01661 [extracellular space]

766. Fusidic acid transport via diffusion (extracellular to periplasm)
   Fusidic acid; C06694 [extracellular space] <-> Fusidic acid; C06694 [periplasm]

767. Fusidic acid transport via TolC system
   H+ [periplasm] + Fusidic acid; C06694 [periplasm] -> H+ [cytosol] + Fusidic acid; C06694 [extracellular space]

768. Minocycline transport via diffusion (extracellular to periplasm)
   Minocycline; C07225 [extracellular space] <-> Minocycline; C07225 [periplasm]

769. Minocycline transport via TolC system
   H+ [periplasm] + Minocycline; C07225 [periplasm] -> H+ [cytosol] + Minocycline; C07225 [extracellular space]

770. Novobiocin transport via diffusion (extracellular to periplasm)
   Novobiocin; C05080 [extracellular space] <-> Novobiocin; C05080 [periplasm]

771. Novobiocin transport via TolC system
   H+ [periplasm] + Novobiocin; C05080 [periplasm] -> H+ [cytosol] + Novobiocin; C05080 [extracellular space]

772. Rifampin transport via diffusion (extracellular to periplasm)
   Rifampin; C06688 [extracellular space] <-> Rifampin; C06688 [periplasm]

773. Rifampin transport via TolC system
   H+ [periplasm] + Rifampin; C06688 [periplasm] -> H+ [cytosol] + Rifampin; C06688 [extracellular space]

774. Tetracycline transport via diffusion (extracellular to periplasm)
   Tetracycline; C06570 [extracellular space] <-> Tetracycline; C06570 [periplasm]

775. Tetracycline transport via TolC system
   H+ [periplasm] + Tetracycline; C06570 [periplasm] -> H+ [cytosol] + Tetracycline; C06570 [extracellular space]

Subsystem: Transport